L-lysine biosynthesis III in Stanieria cyanosphaera
Subsystem of Stanieria-Cyanosphaera (paromita98/RECONSTRUCTION-OF-GENOME-SCALE-METABOLIC-MODEL), a genome-scale metabolic model of Stanieria cyanosphaera. It holds 6 reactions and 5 genes.

1. meso-2,6-diaminoheptanedioate carboxy-lyase (L-lysine-forming), EC 4.1.1.20
   H+ + meso-2,6-Diaminopimelate -> CO2 + L-Lysine  (cytosol)
   Genes: NC_019748_1_440478_441773

2. ATP:L-aspartate 4-phosphotransferase, EC 2.7.2.4
   ATP + L-Aspartate <-> ADP + 4-Phospho-L-aspartate  (cytosol)
   Genes: NC_019748_1_2704686_2705951

3. L-Aspartate-4-semialdehyde:NADP+ oxidoreductase (phosphorylating), EC 1.2.1.11
   Phosphate + NADP + L-Aspartate4-semialdehyde <-> H+ + NADPH + 4-Phospho-L-aspartate  (cytosol)
   Genes: NC_019748_1_2846987_2847973

4. L-Aspartate-4-semialdehyde hydro-lyase (adding pyruvate and cyclizing), EC 4.3.3.7, 4.2.1.52
   Pyruvate + L-Aspartate4-semialdehyde -> H2O + H+ + (2S,4S)-4-Hydroxy-2,3,4,5-tetrahydrodipicolinate  (cytosol)
   Genes: NC_019748_1_2848137_2848997

5. 2,3,4,5-Tetrahydrodipicolinate:NAD+ oxidoreductase, EC 1.17.1.8, 1.3.1.26
   H+ + NADH + (2S,4S)-4-Hydroxy-2,3,4,5-tetrahydrodipicolinate -> H2O + NAD + tetrahydrodipicolinate  (cytosol)
   Genes: NC_019748_1_1701844_1702650

6. 2,3,4,5-Tetrahydrodipicolinate:NADP+ oxidoreductase, EC 1.17.1.8, 1.3.1.26
   H+ + NADPH + (2S,4S)-4-Hydroxy-2,3,4,5-tetrahydrodipicolinate -> H2O + NADP + tetrahydrodipicolinate  (cytosol)
   Genes: NC_019748_1_1701844_1702650

Genes: NC_019748_1_440478_441773, NC_019748_1_2704686_2705951, NC_019748_1_2846987_2847973, NC_019748_1_2848137_2848997, NC_019748_1_1701844_1702650